One subsystem of Generated by homology with MetaCyc database (JunGeng/Microbiota-D3), a genome-scale metabolic model of Bifidobacterium longum NCC2705: 3 reactions and 4 genes.

1. galactokinase, EC 2.7.1.6
   alpha-D-galactopyranose + ATP ⇌ ADP + alpha-D-galactose 1-phosphate + H+  (system)
   Genes: NP_696381.1

2. UDP-galactose pyrophosphorylase;UDP-D-galactose pyrophosphorylase;UDP-galactose/glucose pyrophosphorylase;galactose-1-phosphate uridylyltransferase, EC 2.7.7.64, 2.7.7.10
   alpha-D-galactose 1-phosphate + H+ + UTP ⇌ UDP-alpha-D-galactose + diphosphate  (system)
   Genes: NP_696382.1

3. UDP-glucose 4-epimerase;UDP-galactose 4-epimerase;UDP-D-glucose/UDP-D-galactose 4-epimerase;UDP-glucose-4-epimerase, EC 5.1.3.2
   UDP-alpha-D-glucose ⇌ UDP-alpha-D-galactose  (system)
   Genes: NP_696795.1 or NP_696822.1

Subsystem: D-galactose detoxification